1341.5 (emmamglass/ProbioticsAndWomensHealth): Folate biosynthesis
Organism: Streptococcus ratti
13 reactions and 10 genes.
The model file names no subsystems; reactions are grouped by the subsystem or pathway that their identifiers have in BiGG, VMH, KEGG or MetaCyc, so a group may be only a fragment of its pathway.
Gene identifiers with a prefix, such as srat:FY406_08560, appear to be sequence matches in KEGG and can belong to other species.

1. Dihydroneopterin Aldolase, EC 4.1.2.25
   Dihydroneopterin <=> Glycolaldehyde + 6-hydroxymethyl dihydropterin  (cytosol)
   Genes: srat:FY406_08560

2. 2-Amino-4-hydroxy-6-hydroxymethyl-7,8-dihydropteridine:4-, EC 2.5.1.15
   6-hydroxymethyl dihydropterin + ABEE <=> H2O + Dihydropteroate  (cytosol)
   Genes: srat:FY406_08555

3. 7,8-dihydrofolate synthetase, EC 6.3.2.12, 6.3.2.17
   ATP + L-Glutamate + Dihydropteroate => ADP + Phosphate + H+ + Dihydrofolate  (cytosol)
   Genes: srat:FY406_08545 or srat:FY406_07845

4. 2-amino-4-hydroxy-6-hydroxymethyldihydropteridine diphosphokinase, EC 2.7.6.3
   ATP + 6-hydroxymethyl dihydropterin <=> AMP + 2 H+ + 2-Amino-4-hydroxy-6-hydroxymethyl-7-8-dihydropteridinediphosphate  (cytosol)
   Genes: srat:FY406_08565

5. (2-amino-4-hydroxy-7,8-dihydropteridin-6-yl)methyl-diphosphate:4-aminobenzoate 2-amino-4-hydroxydihydropteridine-6-methenyltransferase, EC 2.5.1.15
   ABEE + 2-Amino-4-hydroxy-6-hydroxymethyl-7-8-dihydropteridinediphosphate => Dihydropteroate + PPi  (cytosol)
   Genes: srat:FY406_08555

6. 7-carboxy-7-carbaguanine:ammonia ligase (ADP-forming), EC 6.3.4.20
   2-amino-4-oxo-4,7-dihydro-3H-pyrrolo[2,3-d]pyrimidine-5-carboxylate + ATP + NH3 => 7-Cyano-7-deazaguanine + H2O + ADP + Phosphate + H+  (cytosol)
   Genes: srat:FY406_08255

7. Molybdenum Cofactor Biosynthesis Protein 1, EC 4.1.99.18
   H2O + GTP => 8-amino-2,12,12-trihydroxy-4,4a,5a,6,9,10,11,11a,12,12a-decahydro-[1,3,2]dioxaphosphinino[4',5':5,6]pyrano[3,2-g]pteridine 2-oxide + PPi + H+  (cytosol)
   Genes: mtuh:I917_06110

8. Gtp 8,9-Hydrolase, EC 3.5.4.16
   H2O + GTP => Formamidopyrimidine nucleoside triphosphate + H+  (cytosol)
   Genes: fva:FV113G1_34140 or srat:FY406_08550

9. Formamidopyrimidine Nucleoside Triphosphate Amidohydrolase, EC 3.5.4.16
   H2O + Formamidopyrimidine nucleoside triphosphate <=> 2,5-Diaminopyrimidine nucleoside triphosphate + Formate + H+  (cytosol)
   Genes: fva:FV113G1_34140 or srat:FY406_08550

10. 2,5-Diaminopyrimidine Nucleoside Triphosphate Mutase, EC 3.5.4.16
   2,5-Diaminopyrimidine nucleoside triphosphate <=> 2,5-Diamino-6-(5'-triphosphoryl-3',4'-trihydroxy-2'-oxopentyl)- amino-4-oxopyrimidine  (cytosol)
   Genes: fva:FV113G1_34140 or srat:FY406_08550

11. 2-Amino-4-Hydroxy-6-(Erythro-1,2,3-Trihydroxypropyl) Dihydropteridine Triphosphate Hydrolase, EC 3.5.4.16
   2,5-Diamino-6-(5'-triphosphoryl-3',4'-trihydroxy-2'-oxopentyl)- amino-4-oxopyrimidine => H2O + 7,8-Dihydroneopterin 3'-triphosphate  (cytosol)
   Genes: fva:FV113G1_34140 or srat:FY406_08550

12. 2-Amino-4-Hydroxy-6-(Erythro-1,2,3-Trihydroxypropyl) Dihydropteridine Triphosphate Lyase, EC 4.2.3.12
   7,8-Dihydroneopterin 3'-triphosphate <=> 6-Pyruvoyltetrahydropterin + Triphosphate  (cytosol)
   Genes: srat:FY406_08250

13. 7,8-Dihydroneopterin 3'-Triphosphate Acetaldehyde-Lyase (6-Carboxy-5,6,7,8-Tetrahydropterin And Triphosphate-Forming), EC 4.1.2.50
   H2O + 7,8-Dihydroneopterin 3'-triphosphate <=> 2-amino-4-oxo-3,4,5,6,7,8-hexahydropteridine-6-carboxylate + H+ + Acetaldehyde + Triphosphate  (cytosol)
   Genes: srat:FY406_08250

Genes: srat:FY406_08555, srat:FY406_08545, srat:FY406_07845, srat:FY406_08560, srat:FY406_08255, mtuh:I917_06110, srat:FY406_08565, srat:FY406_08250, fva:FV113G1_34140, srat:FY406_08550